Metabolic pathways - Xylella fastidiosa 9a5c (part 5 of 5)
KEGG pathway xfa01100
Organism: Xylella fastidiosa 9a5c (Prokaryotes > Bacteria > other Gammaproteobacteria > Xylella)
Projected from a reference pathway through KEGG orthologs, so not all of it need apply to this organism.

Further reactions
- meso-2,6-Diaminoheptanedioate <=> UDP-N-acetylmuramoyl-L-alanyl-gamma-D-glutamyl-meso-2,6-diaminopimelate. ATP + UDP-N-acetylmuramoyl-L-alanyl-D-glutamate + meso-2,6-Diaminoheptanedioate <=> ADP + Orthophosphate + UDP-N-acetylmuramoyl-L-alanyl-gamma-D-glutamyl-meso-2,6-diaminopimelate (R02788, EC 6.3.2.13). Catalysed by UDP-N-acetylmuramoyl-L-alanyl-D-glutamate--2,6-diaminopimelate ligase: XF_0793.
- UDP-N-acetylmuramoyl-L-alanyl-gamma-D-glutamyl-meso-2,6-diaminopimelate <=> UDP-N-acetylmuramoyl-L-alanyl-D-glutamyl-6-carboxy-L-lysyl-D-alanyl-D-alanine. ATP + UDP-N-acetylmuramoyl-L-alanyl-gamma-D-glutamyl-meso-2,6-diaminopimelate + D-Alanyl-D-alanine <=> ADP + Orthophosphate + UDP-N-acetylmuramoyl-L-alanyl-D-glutamyl-6-carboxy-L-lysyl-D-alanyl-D-alanine (R04617, EC 6.3.2.10). Catalysed by UDP-N-acetylmuramoyl-tripeptide--D-alanyl-D-alanine ligase: XF_0794.
- UDP-N-acetylmuramoyl-L-alanyl-D-glutamyl-6-carboxy-L-lysyl-D-alanyl-D-alanine <=> Undecaprenyl-diphospho-N-acetylmuramoyl-L-alanyl-D-glutamyl-meso-2,6-diaminopimeloyl-D-alanyl-D-alanine. UDP-N-acetylmuramoyl-L-alanyl-D-glutamyl-6-carboxy-L-lysyl-D-alanyl-D-alanine + di-trans,poly-cis-Undecaprenyl phosphate <=> UMP + Undecaprenyl-diphospho-N-acetylmuramoyl-L-alanyl-D-glutamyl-meso-2,6-diaminopimeloyl-D-alanyl-D-alanine (R05630, EC 2.7.8.13). Catalysed by phospho-N-acetylmuramoyl-pentapeptide-transferase: XF_0795.
- Undecaprenyl-diphospho-N-acetylmuramoyl-L-alanyl-D-glutamyl-meso-2,6-diaminopimeloyl-D-alanyl-D-alanine <=> Undecaprenyl-diphospho-N-acetylmuramoyl-(N-acetylglucosamine)-L-alanyl-D-glutamyl-meso-2,6-diaminopimeloyl-D-alanyl-D-alanine. Undecaprenyl-diphospho-N-acetylmuramoyl-L-alanyl-D-glutamyl-meso-2,6-diaminopimeloyl-D-alanyl-D-alanine + UDP-N-acetyl-alpha-D-glucosamine <=> Undecaprenyl-diphospho-N-acetylmuramoyl-(N-acetylglucosamine)-L-alanyl-D-glutamyl-meso-2,6-diaminopimeloyl-D-alanyl-D-alanine + UDP (R05032, EC 2.4.1.227). Catalysed by UDP-N-acetylglucosamine--N-acetylmuramyl-(pentapeptide) pyrophosphoryl-undecaprenol N-acetylglucosamine transferase: XF_0797.
- UDP-glucose <=> D-Glucose 1-phosphate. UDP-glucose + H2O <=> UMP + D-Glucose 1-phosphate (R00287, EC 3.6.1.9). Catalysed by nucleoside triphosphate diphosphatase: XF_0186.
- Cellulose <=> Cellobiose. Cellulose + H2O <=> Cellulose + Cellobiose (R02886, EC 3.2.1.91). Catalysed by cellulose 1,4-beta-cellobiosidase: XF_1267.
- Cellobiose <=> D-Glucose. Cellobiose + H2O <=> 2 D-Glucose (R00306, EC 3.2.1.21). Catalysed by beta-glucosidase: XF_0439, XF_0845.
- Cellulose <=> Cellodextrin. Cellulose + H2O <=> Cellulose + Cellodextrin (R11307, EC 3.2.1.4). Catalysed by endoglucanase: XF_0818, XF_2708.
- Cellodextrin <=> Cellobiose. Cellodextrin + (n-2) H2O <=> (n-2) D-Glucose + Cellobiose (R02887, EC 3.2.1.21). Catalysed by beta-glucosidase: XF_0439, XF_0845.
- Cellodextrin <=> Cellobiose (R11308, EC 3.2.1.4, 3.2.1.91). Catalysed by endoglucanase: XF_0818, XF_2708; cellulose 1,4-beta-cellobiosidase: XF_1267.
- beta-D-Glucoside <=> D-Glucose. beta-D-Glucoside + H2O <=> D-Glucose + ROH (R03527, EC 3.2.1.21). Catalysed by beta-glucosidase: XF_0439, XF_0845.
- O-Succinyl-L-homoserine <=> 2-Oxobutanoate. O-Succinyl-L-homoserine + H2O <=> 2-Oxobutanoate + Succinate + Ammonia (R00999, EC 2.5.1.48). Catalysed by cystathionine gamma-synthase: XF_0864.
- O-Succinyl-L-homoserine <=> L-Homocysteine. O-Succinyl-L-homoserine + Hydrogen sulfide <=> L-Homocysteine + Succinate (R01288, EC 2.5.1.48). Catalysed by cystathionine gamma-synthase: XF_0864.
- 3-Hydroxyanthranilate <=> Cinnavalininate. 2 3-Hydroxyanthranilate + 4 Oxygen <=> Cinnavalininate + 2 Superoxide + 2 Hydrogen peroxide + 2 H+ (R02670, EC 1.11.1.21). Catalysed by catalase-peroxidase: XF_2232.
- Nicotinate D-ribonucleotide <=> Nicotinate. Nicotinate D-ribonucleotide + Diphosphate + ADP + Orthophosphate <=> Nicotinate + 5-Phospho-alpha-D-ribose 1-diphosphate + ATP + H2O + H+ (R01724, EC 6.3.4.21). Catalysed by nicotinate phosphoribosyltransferase: XF_1097.
- Nicotinate <=> Nicotinamide. Nicotinamide + H2O <=> Nicotinate + Ammonia (R01268, EC 3.5.1.19). Catalysed by nicotinamidase/pyrazinamidase: XF_2274.
- Nicotinate D-ribonucleotide <=> Deamino-NAD+. Deamino-NAD+ + H2O <=> AMP + Nicotinate D-ribonucleotide (R03004, EC 3.6.1.9). Catalysed by nucleoside triphosphate diphosphatase: XF_0186.
- Nicotinate D-ribonucleotide <=> Nicotinate D-ribonucleoside. Nicotinate D-ribonucleotide + H2O <=> Nicotinate D-ribonucleoside + Orthophosphate (R03346, EC 3.1.3.5). Catalysed by 5'-nucleotidase: XF_2089; 5'/3'-nucleotidase: XF_0858.
- NAD+ <=> NADP+. ATP + NAD+ <=> ADP + NADP+ (R00104, EC 2.7.1.23). Catalysed by NAD+ kinase: XF_2090.
- dGDP <=> dGTP. dGTP + Pyruvate <=> dGDP + Phosphoenolpyruvate (R01858, EC 2.7.1.40). Catalysed by pyruvate kinase: XF_0824.
- dGDP <=> dGMP. ATP + dGMP <=> ADP + dGDP (R02090, EC 2.7.4.8). Catalysed by guanylate kinase: XF_1503.
- dCDP <=> dCMP. ATP + dCMP <=> ADP + dCDP (R01665, EC 2.7.4.25). Catalysed by CMP/dCMP kinase: XF_2439.
- Ascorbate <=> Dehydroascorbate. Oxygen + 2 Ascorbate <=> 2 Dehydroascorbate + 2 H2O (R00068, EC 1.10.3.3). Catalysed by L-ascorbate oxidase: XF_2677.
- L-Alanine <=> D-Alanine (R00401, EC 5.1.1.1). Catalysed by alanine racemase: XF_0852.
- Indole <=> L-Tryptophan. L-Serine + Indole <=> L-Tryptophan + H2O (R00674, EC 4.2.1.20). Catalysed by tryptophan synthase alpha chain: XF_1376; tryptophan synthase beta chain: XF_1375.
- Pyridoxal phosphate <=> Pyridoxamine phosphate. Pyridoxamine phosphate + H2O + Oxygen <=> Pyridoxal phosphate + Ammonia + Hydrogen peroxide (R00277, EC 1.4.3.5). Catalysed by pyridoxamine 5'-phosphate oxidase: XF_1337.
- D-Gluconic acid <=> D-Glucono-1,5-lactone. D-Glucono-1,5-lactone + H2O <=> D-Gluconic acid (R01519, EC 3.1.1.17). Catalysed by gluconolactonase: XF_1297.
- O-Phospho-L-serine <=> L-Cysteine. O-Phospho-L-serine + Hydrogen sulfide <=> L-Cysteine + Orthophosphate (R07274, EC 2.5.1.47). Catalysed by cysteine synthase: XF_0128, XF_0831.
- dTTP <=> dTMP. dTTP + H2O <=> dTMP + Diphosphate (R11323, EC 3.6.1.9, 3.6.1.-). Catalysed by nucleoside triphosphate diphosphatase: XF_0186; nucleoside triphosphate pyrophosphatase: XF_1124.
- dTMP <=> Thymine. dTMP + H2O <=> Thymine + 2-Deoxy-D-ribose 1-phosphate (R12956, EC 3.2.2.10). Catalysed by pyrimidine/purine-5'-nucleotide nucleosidase: XF_0472.
- Thymidine <=> dTMP. dTMP + H2O <=> Thymidine + Orthophosphate (R01569, EC 3.1.3.5). Catalysed by 5'-nucleotidase: XF_2089; 5'/3'-nucleotidase: XF_0858.
- 7,8-Diaminononanoate <=> 8-Amino-7-(carboxyamino)nonanoate. 7,8-Diaminononanoate + CO2 <=> 8-Amino-7-(carboxyamino)nonanoate (R12933, EC 6.3.3.3). Catalysed by dethiobiotin synthetase: XF_2477.
- Biotin <=> Biotinyl-5'-AMP. ATP + Biotin <=> Diphosphate + Biotinyl-5'-AMP (R01074, EC 6.3.4.15). Catalysed by BirA family transcriptional regulator, biotin operon repressor / biotin---[acetyl-CoA-carboxylase] ligase: XF_1796.
- Biotinyl-5'-AMP <=> Holo-[carboxylase]. Biotinyl-5'-AMP + Apo-[carboxylase] <=> AMP + Holo-[carboxylase] (R05145, EC 6.3.4.15). Catalysed by BirA family transcriptional regulator, biotin operon repressor / biotin---[acetyl-CoA-carboxylase] ligase: XF_1796.
- HCO3- <=> CO2. HCO3- + H+ <=> CO2 + H2O (R10092, EC 4.2.1.1). Catalysed by carbonic anhydrase: XF_0880.
- S-Adenosyl-L-homocysteine <=> S-Inosyl-L-homocysteine. S-Adenosyl-L-homocysteine + H2O <=> S-Inosyl-L-homocysteine + Ammonia (R00193, EC 3.5.4.28). Catalysed by 5-methylthioadenosine/S-adenosylhomocysteine deaminase: XF_2472.
- 7,8-Dihydrobiopterin <=> Biopterin. 7,8-Dihydrobiopterin + NADP+ <=> Biopterin + NADPH + H+ (R12644, EC 1.5.1.33). Catalysed by pteridine reductase: XF_1457.
- Tetrahydrobiopterin <=> Biopterin. Tetrahydrobiopterin + 2 NADP+ <=> Biopterin + 2 NADPH + 2 H+ (R01812, EC 1.5.1.33). Catalysed by pteridine reductase: XF_1457.
- 4a-Hydroxytetrahydrobiopterin <=> Dihydrobiopterin. 4a-Hydroxytetrahydrobiopterin <=> Dihydrobiopterin + H2O (R04734, EC 4.2.1.96). Catalysed by 4a-hydroxytetrahydrobiopterin dehydratase: XF_2604.
- Tetrahydrobiopterin <=> 7,8-Dihydrobiopterin. Tetrahydrobiopterin + NADP+ <=> 7,8-Dihydrobiopterin + NADPH + H+ (R11765, EC 1.5.1.3, 1.5.1.33). Catalysed by dihydrofolate reductase: XF_2331; pteridine reductase: XF_1457.
- Naringenin <=> Naringenin 7-O-beta-D-glucoside. Naringenin 7-O-beta-D-glucoside + H2O <=> Naringenin + beta-D-Glucose (R13081, EC 3.2.1.21). Catalysed by beta-glucosidase: XF_0439, XF_0845.
- (S)-4-Hydroxymandelonitrile <=> Dhurrin. Dhurrin + H2O <=> (S)-4-Hydroxymandelonitrile + beta-D-Glucose (R10035, EC 3.2.1.21). Catalysed by beta-glucosidase: XF_0439, XF_0845.
- Propanoate <=> Propanoyl-CoA. ATP + Propanoate + CoA <=> AMP + Diphosphate + Propanoyl-CoA (R00925, EC 6.2.1.1). Catalysed by acetyl-CoA synthetase: XF_2255.
- D-Tagatose 6-phosphate <=> D-Tagatose 1,6-bisphosphate. D-Tagatose 6-phosphate + ATP <=> D-Tagatose 1,6-bisphosphate + ADP (R03236, EC 2.7.1.11). Catalysed by ATP-dependent phosphofructokinase / diphosphate-dependent phosphofructokinase: XF_0274.
- myo-Inositol 4-phosphate <=> myo-Inositol. myo-Inositol 4-phosphate + H2O <=> myo-Inositol + Orthophosphate (R01186, EC 3.1.3.25). Catalysed by myo-inositol-1(or 4)-monophosphatase: XF_2476.
- N-Carbamoylputrescine <=> Putrescine. N-Carbamoylputrescine + H2O <=> Putrescine + CO2 + Ammonia (R01152, EC 3.5.1.53). Catalysed by N-carbamoylputrescine amidase: XF_2443.
- 3'-Phosphoadenylyl sulfate <=> Adenylyl sulfate. 3'-Phosphoadenylyl sulfate + H2O <=> Adenylyl sulfate + Orthophosphate (R00508, EC 3.1.3.7). Catalysed by 3'(2'), 5'-bisphosphate nucleotidase: XF_0187.
- sn-Glycerol 3-phosphate <=> Glycerone phosphate. sn-Glycerol 3-phosphate + NAD+ <=> Glycerone phosphate + NADH + H+ (R00842, EC 1.1.1.94). Catalysed by glycerol-3-phosphate dehydrogenase (NAD(P)+): XF_1802.
- sn-Glycerol 3-phosphate <=> Glycerone phosphate. sn-Glycerol 3-phosphate + NADP+ <=> Glycerone phosphate + NADPH + H+ (R00844, EC 1.1.1.94). Catalysed by glycerol-3-phosphate dehydrogenase (NAD(P)+): XF_1802.
- sn-Glycerol 3-phosphate <=> Glycerol. ATP + Glycerol <=> ADP + sn-Glycerol 3-phosphate (R00847, EC 2.7.1.30). Catalysed by glycerol kinase: XF_2268.
- sn-Glycerol 3-phosphate <=> Glycerone phosphate. sn-Glycerol 3-phosphate + FAD <=> Glycerone phosphate + FADH2 (R00848, EC 1.1.5.3). Catalysed by glycerol-3-phosphate dehydrogenase: XF_2266.
- 1,2-Diacyl-sn-glycerol <=> Phosphatidate. ATP + 1,2-Diacyl-sn-glycerol <=> ADP + Phosphatidate (R02240, EC 2.7.1.107). Catalysed by diacylglycerol kinase (ATP): XF_2334.
- N-Acetyl-D-glucosamine 6-phosphate <=> D-Glucosamine 6-phosphate. N-Acetyl-D-glucosamine 6-phosphate + H2O <=> D-Glucosamine 6-phosphate + Acetate (R02059, EC 3.5.1.25). Catalysed by N-acetylglucosamine-6-phosphate deacetylase: XF_1465.
- 3-(Methylthio)propanoate <=> 1,2-Dihydroxy-5-(methylthio)pent-1-en-3-one. 1,2-Dihydroxy-5-(methylthio)pent-1-en-3-one + Oxygen <=> 3-(Methylthio)propanoate + Formate + CO (R07363, EC 1.13.11.53). Catalysed by 1,2-dihydroxy-3-keto-5-methylthiopentene dioxygenase: XF_2210.
- Globotriaosylceramide <=> Globoside. H2O + Globoside <=> N-Acetyl-D-galactosamine + Globotriaosylceramide (R05963, EC 3.2.1.52). Catalysed by hexosaminidase: XF_0847.
- GM3 <=> GM2. GM2 + H2O <=> GM3 + N-Acetyl-D-galactosamine (R06004, EC 3.2.1.52). Catalysed by hexosaminidase: XF_0847.
- CDP-diacylglycerol <=> Phosphatidylglycerophosphate. CDP-diacylglycerol + sn-Glycerol 3-phosphate <=> CMP + Phosphatidylglycerophosphate (R01801, EC 2.7.8.5). Catalysed by CDP-diacylglycerol---glycerol-3-phosphate 3-phosphatidyltransferase: XF_2310.
- Cardiolipin <=> Phosphatidylglycerol. 2 Phosphatidylglycerol <=> Cardiolipin + Glycerol (R07390, EC 2.7.8.-). Catalysed by cardiolipin synthase A/B: XF_1209.
- D-Glucose 6-phosphate <=> D-Glucose. ATP + D-Glucose <=> ADP + D-Glucose 6-phosphate (R00299, EC 2.7.1.2). Catalysed by glucokinase: XF_1064, XF_1460.
- D-Glucose 6-phosphate <=> D-Fructose 6-phosphate (R00771, EC 5.3.1.9). Catalysed by glucose-6-phosphate isomerase: XF_0232.
- Lactosylceramide sulfate <=> Gangliotriaosylceramide-II3 sulfate. Gangliotriaosylceramide-II3 sulfate + H2O <=> Lactosylceramide sulfate + N-Acetyl-D-galactosamine (R12963, EC 3.2.1.52). Catalysed by hexosaminidase: XF_0847.
- Glutathione <=> Cys-Gly. Glutathione + H2O <=> Cys-Gly + L-Glutamate (R00494, EC 3.4.19.13). Catalysed by gamma-glutamyltranspeptidase / glutathione hydrolase: XF_0984.
- Cys-Gly <=> Glycine + L-Cysteine. Cys-Gly + H2O <=> L-Cysteine + Glycine (R00899, EC 3.4.11.1). Catalysed by leucyl aminopeptidase: XF_0138, XF_0280.
- Glutathione <=> (5-L-Glutamyl)-L-amino acid. Glutathione + L-Amino acid <=> Cys-Gly + (5-L-Glutamyl)-L-amino acid (R01262, EC 2.3.2.2). Catalysed by gamma-glutamyltranspeptidase / glutathione hydrolase: XF_0984.
- Glutathione <=> R-S-Glutathione. RX + Glutathione <=> Halide + R-S-Glutathione (R03522, EC 2.5.1.18). Catalysed by glutathione S-transferase: XF_1210.
- R-S-Glutathione <=> R-S-Cysteinylglycine. R-S-Glutathione + H2O <=> R-S-Cysteinylglycine + L-Glutamate (R03916, EC 2.3.2.2). Catalysed by gamma-glutamyltranspeptidase / glutathione hydrolase: XF_0984.
- R-S-Cysteinylglycine <=> S-Substituted L-cysteine. R-S-Cysteinylglycine + H2O <=> S-Substituted L-cysteine + Glycine (R04951, EC 3.4.11.1). Catalysed by leucyl aminopeptidase: XF_0138, XF_0280.
- Glutathione disulfide <=> Glutathione. Hydrogen peroxide + 2 Glutathione <=> Glutathione disulfide + 2 H2O (R00274, EC 1.11.1.9). Catalysed by glutathione peroxidase: XF_1604, XF_1890.
- Peptide <=> L-Proline. Peptide + H2O <=> L-Proline + Peptide (R00135, EC 3.4.11.5). Catalysed by proline iminopeptidase: XF_1510.
- 4-Hydroxy-2-oxoglutarate <=> Glyoxylate. 4-Hydroxy-2-oxoglutarate <=> Pyruvate + Glyoxylate (R00470, EC 4.1.3.42). Catalysed by 2-dehydro-3-deoxyphosphogluconate aldolase / (4S)-4-hydroxy-2-oxoglutarate aldolase: XF_1061.
- L-Asparagine <=> L-Aspartate. L-Asparagine + H2O <=> L-Aspartate + Ammonia (R00485, EC 3.5.1.1). Catalysed by L-asparaginase: XF_1093.
- L-Asparagine <=> L-Aspartate. ATP + L-Aspartate + L-Glutamine + H2O <=> AMP + Diphosphate + L-Asparagine + L-Glutamate (R00578, EC 6.3.5.4). Catalysed by asparagine synthase (glutamine-hydrolysing): XF_0118.
- ITP <=> IMP. ITP + H2O <=> IMP + Diphosphate (R00720, EC 3.6.1.66). Catalysed by XTP/dITP diphosphohydrolase: XF_1506; nucleoside triphosphate diphosphatase: XF_0186.
- ITP <=> IDP. ATP + IDP <=> ADP + ITP (R00722, EC 2.7.4.6). Catalysed by nucleoside-diphosphate kinase: XF_0458.
- Ethanol <=> Acetaldehyde. Ethanol + NADP+ <=> Acetaldehyde + NADPH + H+ (R00746, EC 1.1.1.2). Catalysed by alcohol dehydrogenase (NADP+): XF_1136, XF_1734, XF_1746, XF_2389.
- D-Ribose <=> D-Ribose 5-phosphate. ATP + D-Ribose <=> ADP + D-Ribose 5-phosphate (R01051, EC 2.7.1.15). Catalysed by ribokinase: XF_0366.
- ADP-ribose <=> D-Ribose 5-phosphate. ADP-ribose + H2O <=> AMP + D-Ribose 5-phosphate (R01054, EC 3.6.1.13, 3.6.1.-). Catalysed by ADP-ribose diphosphatase: XF_2008; ADP compounds hydrolase: XF_0188.
- Deoxycytidine <=> dCMP. dCMP + H2O <=> Deoxycytidine + Orthophosphate (R01664, EC 3.1.3.5). Catalysed by 5'-nucleotidase: XF_2089; 5'/3'-nucleotidase: XF_0858.
- Pyridoxal <=> Pyridoxine. Pyridoxine + NADP+ <=> Pyridoxal + NADPH + H+ (R01708, EC 1.1.1.65). Catalysed by pyridoxine 4-dehydrogenase: XF_1729.
- Pyridoxal <=> Pyridoxamine. Pyridoxamine + H2O + Oxygen <=> Pyridoxal + Ammonia + Hydrogen peroxide (R01710, EC 1.4.3.5). Catalysed by pyridoxamine 5'-phosphate oxidase: XF_1337.
- Pyridoxal <=> Pyridoxine. Pyridoxine + Oxygen <=> Pyridoxal + Hydrogen peroxide (R01711, EC 1.4.3.5). Catalysed by pyridoxamine 5'-phosphate oxidase: XF_1337.
- (R)-S-Lactoylglutathione <=> (R)-Lactate. (R)-S-Lactoylglutathione + H2O <=> Glutathione + (R)-Lactate (R01736, EC 3.1.2.6). Catalysed by hydroxyacylglutathione hydrolase: XF_2160.
- O-Acetyl-L-homoserine <=> L-Homoserine. Acetyl-CoA + L-Homoserine <=> CoA + O-Acetyl-L-homoserine (R01776, EC 2.3.1.31). Catalysed by homoserine O-acetyltransferase/O-succinyltransferase: XF_0863, XF_2465.
- O-Acetyl-L-homoserine <=> L-Homocysteine. O-Acetyl-L-homoserine + Thiosulfate + Thioredoxin + H+ <=> L-Homocysteine + Sulfite + Thioredoxin disulfide + Acetate (R02026). Catalysed by cystathionine gamma-synthase: XF_0864.
- Nicotinamide-beta-riboside <=> Nicotinamide D-ribonucleotide. Nicotinamide D-ribonucleotide + H2O <=> Nicotinamide-beta-riboside + Orthophosphate (R02323, EC 3.1.3.5). Catalysed by 5'-nucleotidase: XF_2089; 5'/3'-nucleotidase: XF_0858.
- Nicotinamide D-ribonucleotide <=> NAD+. NAD+ + H2O <=> AMP + Nicotinamide D-ribonucleotide (R00103, EC 3.6.1.9). Catalysed by nucleoside triphosphate diphosphatase: XF_0186.
- Nicotinamide D-ribonucleotide <=> NAD+. ATP + Nicotinamide D-ribonucleotide <=> Diphosphate + NAD+ (R00137, EC 2.7.7.18). Catalysed by nicotinate-nucleotide adenylyltransferase: XF_2179.
- Nicotinamide D-ribonucleotide <=> Nicotinate D-ribonucleotide. Nicotinamide D-ribonucleotide + H2O <=> Nicotinate D-ribonucleotide + Ammonia (R02322, EC 3.5.1.42). Catalysed by nicotinamide-nucleotide amidase: XF_0086.
- Deoxyuridine <=> dUMP. dUMP + H2O <=> Deoxyuridine + Orthophosphate (R02102, EC 3.1.3.5). Catalysed by 5'-nucleotidase: XF_2089; 5'/3'-nucleotidase: XF_0858.
- (R)-S-Lactoylglutathione <=> Methylglyoxal. (R)-S-Lactoylglutathione <=> Glutathione + Methylglyoxal (R02530, EC 4.4.1.5). Catalysed by lactoylglutathione lyase: XF_1399.
- beta-D-Fructose 6-phosphate <=> alpha-D-Glucose 6-phosphate. alpha-D-Glucose 6-phosphate <=> beta-D-Fructose 6-phosphate (R02740, EC 5.3.1.9). Catalysed by glucose-6-phosphate isomerase: XF_0232.
- 2-Deoxy-D-ribose 5-phosphate <=> Deoxyribose. 2-Deoxy-D-ribose 5-phosphate + ADP <=> Deoxyribose + ATP (R02750, EC 2.7.1.15). Catalysed by ribokinase: XF_0366.
- 3-Oxoacyl-[acyl-carrier protein] <=> (3R)-3-Hydroxyacyl-[acyl-carrier protein]. (3R)-3-Hydroxyacyl-[acyl-carrier protein] + NADP+ <=> 3-Oxoacyl-[acyl-carrier protein] + NADPH + H+ (R02767, EC 1.1.1.100). Catalysed by 3-oxoacyl-[acyl-carrier protein] reductase: XF_0173, XF_0671.
- (3R)-3-Hydroxyacyl-[acyl-carrier protein] <=> trans-2,3-Dehydroacyl-[acyl-carrier protein]. (3R)-3-Hydroxyacyl-[acyl-carrier protein] <=> trans-2,3-Dehydroacyl-[acyl-carrier protein] + H2O (R10208, EC 4.2.1.59). Catalysed by 3-hydroxyacyl-[acyl-carrier protein] dehydratase / trans-2-decenoyl-[acyl-carrier protein] isomerase: XF_0572; 3-hydroxyacyl-[acyl-carrier-protein] dehydratase: XF_1044.
- UDP-N-acetylmuramoyl-L-alanyl-gamma-D-glutamyl-L-lysine <=> UDPMurNAc(oyl-L-Ala-D-gamma-Glu-L-Lys-D-Ala-D-Ala). ATP + UDP-N-acetylmuramoyl-L-alanyl-gamma-D-glutamyl-L-lysine + D-Alanyl-D-alanine <=> ADP + Orthophosphate + UDPMurNAc(oyl-L-Ala-D-gamma-Glu-L-Lys-D-Ala-D-Ala) (R04573, EC 6.3.2.10). Catalysed by UDP-N-acetylmuramoyl-tripeptide--D-alanyl-D-alanine ligase: XF_0794.
- UDPMurNAc(oyl-L-Ala-D-gamma-Glu-L-Lys-D-Ala-D-Ala) <=> MurAc(oyl-L-Ala-D-gamma-Glu-L-Lys-D-Ala-D-Ala)-diphospho-undecaprenol. UDPMurNAc(oyl-L-Ala-D-gamma-Glu-L-Lys-D-Ala-D-Ala) + di-trans,poly-cis-Undecaprenyl phosphate <=> UMP + MurAc(oyl-L-Ala-D-gamma-Glu-L-Lys-D-Ala-D-Ala)-diphospho-undecaprenol (R05629, EC 2.7.8.13). Catalysed by phospho-N-acetylmuramoyl-pentapeptide-transferase: XF_0795.
- MurAc(oyl-L-Ala-D-gamma-Glu-L-Lys-D-Ala-D-Ala)-diphospho-undecaprenol <=> Undecaprenyl-diphospho-N-acetylmuramoyl-(N-acetylglucosamine)-L-alanyl-gamma-D-glutamyl-L-lysyl-D-alanyl-D-alanine. MurAc(oyl-L-Ala-D-gamma-Glu-L-Lys-D-Ala-D-Ala)-diphospho-undecaprenol + UDP-N-acetyl-alpha-D-glucosamine <=> Undecaprenyl-diphospho-N-acetylmuramoyl-(N-acetylglucosamine)-L-alanyl-gamma-D-glutamyl-L-lysyl-D-alanyl-D-alanine + UDP (R05662, EC 2.4.1.227). Catalysed by UDP-N-acetylglucosamine--N-acetylmuramyl-(pentapeptide) pyrophosphoryl-undecaprenol N-acetylglucosamine transferase: XF_0797.
- XTP <=> Xanthosine 5'-phosphate. XTP + H2O <=> Xanthosine 5'-phosphate + Diphosphate (R02720, EC 3.6.1.66). Catalysed by XTP/dITP diphosphohydrolase: XF_1506.
- Tropine <=> Tropinone. Tropine + NADP+ <=> Tropinone + NADPH + H+ (R02832, EC 1.1.1.206). Catalysed by tropinone reductase I: XF_0913.
- Pantetheine <=> Pantetheine 4'-phosphate. ATP + Pantetheine <=> ADP + Pantetheine 4'-phosphate (R02971, EC 2.7.1.33). Catalysed by type III pantothenate kinase: XF_1795.
- UDP-N-acetylmuramoyl-L-alanine <=> UDP-N-acetylmuramate. ATP + UDP-N-acetylmuramate + L-Alanine <=> ADP + Orthophosphate + UDP-N-acetylmuramoyl-L-alanine (R03193, EC 6.3.2.8). Catalysed by UDP-N-acetylmuramate--alanine ligase: XF_0798.
- O-Acetyl-L-homoserine <=> L-Cystathionine. O-Acetyl-L-homoserine + L-Cysteine <=> L-Cystathionine + Acetate (R03217, EC 2.5.1.48). Catalysed by cystathionine gamma-synthase: XF_0864.
- 3'-AMP <=> Adenosine. 3'-AMP + H2O <=> Adenosine + Orthophosphate (R01562, EC 3.1.3.6). Catalysed by 5'/3'-nucleotidase: XF_0858.
- 3'-UMP <=> Uridine. 3'-UMP + H2O <=> Uridine + Orthophosphate (R01877, EC 3.1.3.6). Catalysed by 5'/3'-nucleotidase: XF_0858.
- Carbamate <=> Carbamoyl phosphate. ATP + Carbamate <=> ADP + Carbamoyl phosphate (R01395, EC 6.3.5.5). Catalysed by carbamoyl-phosphate synthase large subunit: XF_1107; carbamoyl-phosphate synthase small subunit: XF_1106.
- L-Selenocysteine <=> L-Alanine + Hydrogen selenide. L-Selenocysteine + Reduced acceptor <=> Hydrogen selenide + L-Alanine + Acceptor (R03599, EC 4.4.1.16). Catalysed by cysteine desulfurase / selenocysteine lyase: XF_1473.
- Glutaminyl-tRNA <=> L-Glutamine. ATP + L-Glutamine + tRNA(Gln) <=> AMP + Diphosphate + Glutaminyl-tRNA (R03652, EC 6.1.1.18). Catalysed by glutaminyl-tRNA synthetase: XF_1338.
- Phylloquinone <=> Phylloquinol. Phylloquinone + NADH + H+ <=> Phylloquinol + NAD+ (R03816, EC 1.6.5.2). Catalysed by NAD(P)H dehydrogenase (quinone): XF_1094; NAD(P)H dehydrogenase (quinone): XF_0241.
- 3'-CMP <=> Cytidine. 3'-CMP + H2O <=> Cytidine + Orthophosphate (R02370, EC 3.1.3.6). Catalysed by 5'/3'-nucleotidase: XF_0858.
- Globoside <=> alpha-D-Galactosyl-(1->4)-beta-D-galactosyl-(1->4)-beta-D-glucosyl-(1<->1)-ceramide. alpha-D-Galactosyl-(1->4)-beta-D-galactosyl-(1->4)-beta-D-glucosyl-(1<->1)-ceramide + N-Acetyl-D-galactosamine <=> Globoside + H2O (R04184, EC 3.2.1.52). Catalysed by hexosaminidase: XF_0847.
- N-Acetyl-D-galactosaminyl-(N-acetylneuraminyl)-D-galactosyl-D-glucosylceramide <=> GM3. N-Acetyl-D-galactosaminyl-(N-acetylneuraminyl)-D-galactosyl-D-glucosylceramide + H2O <=> GM3 + N-Acetyl-D-galactosamine (R04586, EC 3.2.1.52). Catalysed by hexosaminidase: XF_0847.
- Phenylpropanoate <=> cis-3-(Carboxy-ethyl)-3,5-cyclo-hexadiene-1,2-diol. Phenylpropanoate + Oxygen + NADH + H+ <=> cis-3-(Carboxy-ethyl)-3,5-cyclo-hexadiene-1,2-diol + NAD+ (R06782, EC 1.14.12.19). Catalysed by 3-phenylpropionate/trans-cinnamate dioxygenase ferredoxin component: XF_1472.
- L-Selenocysteine <=> L-Selenocystathionine. O-Phosphorylhomoserine + L-Selenocysteine <=> L-Selenocystathionine + Orthophosphate (R04944, EC 2.5.1.48). Catalysed by cystathionine gamma-synthase: XF_0864.
- Selenohomocysteine <=> L-Selenomethionine. Selenohomocysteine + 5-Methyltetrahydropteroyltri-L-glutamate <=> L-Selenomethionine + Tetrahydropteroyltri-L-glutamate (R09365, EC 2.1.1.14). Catalysed by 5-methyltetrahydropteroyltriglutamate--homocysteine methyltransferase: XF_2272.
- L-Selenomethionine <=> Selenomethionyl-tRNA(Met). ATP + L-Selenomethionine + tRNA(Met) <=> AMP + Diphosphate + Selenomethionyl-tRNA(Met) (R04773, EC 6.1.1.10). Catalysed by methionyl-tRNA synthetase: XF_0549.
- L-Selenocysteine <=> L-Selenocystathionine. O-Succinyl-L-homoserine + L-Selenocysteine <=> L-Selenocystathionine + Succinate (R04946, EC 2.5.1.48). Catalysed by cystathionine gamma-synthase: XF_0864.
- GA2 <=> Lactosylceramide. GA2 + H2O <=> Lactosylceramide + N-Acetyl-D-galactosamine (R03492, EC 3.2.1.52). Catalysed by hexosaminidase: XF_0847.
- Guanosine 3'-phosphate <=> Guanosine. Guanosine 3'-phosphate + H2O <=> Guanosine + Orthophosphate (R02148, EC 3.1.3.6). Catalysed by 5'/3'-nucleotidase: XF_0858.
- Linamarin <=> Acetone cyanohydrin. Linamarin + H2O <=> Acetone cyanohydrin + beta-D-Glucose (R10040, EC 3.2.1.21). Catalysed by beta-glucosidase: XF_0439, XF_0845.
- (S)-2-Aminobutanoate <=> 2-Oxobutanoate. (S)-2-Aminobutanoate + 2-Oxoglutarate <=> 2-Oxobutanoate + L-Glutamate (R10991, EC 2.6.1.42). Catalysed by branched-chain amino acid aminotransferase: XF_1999.
- (S)-2-Aminobutanoate <=> gamma-L-Glutamyl-L-2-aminobutyrate. ATP + L-Glutamate + (S)-2-Aminobutanoate <=> ADP + Orthophosphate + gamma-L-Glutamyl-L-2-aminobutyrate (R10993, EC 6.3.2.2). Catalysed by glutamate---cysteine ligase: XF_1428.
- gamma-L-Glutamyl-L-2-aminobutyrate <=> Ophthalmate. ATP + gamma-L-Glutamyl-L-2-aminobutyrate + Glycine <=> ADP + Orthophosphate + Ophthalmate (R10994, EC 6.3.2.3). Catalysed by glutathione synthase: XF_1956.
- H. pylori KDO2-lipid IVA <=> Stearoyl-KDO2-lipid IVA. Octadecanoyl-[acyl-carrier protein] + H. pylori KDO2-lipid IVA <=> Stearoyl-KDO2-lipid IVA + Acyl-carrier protein (R12193, EC 2.3.1.-). Catalysed by Kdo2-lipid IVA lauroyltransferase/acyltransferase: XF_0104, XF_1348.
- UDP-N-acetylmuramoyl-L-alanine <=> UDP-N-acetyl-alpha-D-muramoyl-L-alanyl-L-glutamate. ATP + UDP-N-acetylmuramoyl-L-alanine + L-Glutamate <=> ADP + Orthophosphate + UDP-N-acetyl-alpha-D-muramoyl-L-alanyl-L-glutamate (R12272, EC 6.3.2.53). Catalysed by UDP-N-acetylmuramoyl-L-alanine---L-glutamate ligase: XF_1118.
- UDP-N-acetyl-alpha-D-muramoyl-L-alanyl-L-glutamate <=> UDP-N-acetylmuramoyl-L-alanyl-D-glutamate. ATP + UDP-N-acetyl-alpha-D-muramoyl-L-alanyl-L-glutamate + H2O <=> AMP + Diphosphate + UDP-N-acetylmuramoyl-L-alanyl-D-glutamate (R12271, EC 5.1.1.23). Catalysed by UDP-N-acetyl-alpha-D-muramoyl-L-alanyl-L-glutamate epimerase: XF_1117.
- Daidzin <=> Daidzein. Daidzin + H2O <=> Daidzein + beta-D-Glucose (R13051, EC 3.2.1.21). Catalysed by beta-glucosidase: XF_0439, XF_0845.
- Acyl-[acyl-carrier protein] + Malonyl-[acyl-carrier protein] <=> 3-Oxoacyl-[acyl-carrier protein] + CO2 + Acyl-carrier protein (R02768, EC 2.3.1.179, 2.3.1.41). Catalysed by 3-oxoacyl-[acyl-carrier-protein] synthase I: XF_1639; 3-oxoacyl-[acyl-carrier-protein] synthase II: XF_0673.

Other genes on the map
- XF_0908: ubiquinol cytochrome C oxidoreductase, iron-sulfur subunit [K00411; EC 7.1.1.8]
- XF_0909: ubiquinol cytochrome C oxidoreductase, cytochrome B subunit [K00412]
- XF_0910: ubiquinol cytochrome C oxidoreductase, cytochrome C1 subunit [K00413]
- XF_1149: ATP synthase, A chain [K02108]
- XF_1147: ATP synthase, B chain [K02109]
- XF_1148: ATP synthase, C chain [K02110]
- XF_1145: ATP synthase, alpha chain [K02111; EC 7.1.2.2, 7.2.2.1]
- XF_1143: ATP synthase, beta chain [K02112; EC 7.1.2.2, 7.2.2.1]
- XF_1146: ATP synthase, delta chain [K02113]
- XF_1142: ATP synthase, epsilon chain [K02114]
- XF_1144: ATP synthase, gamma chain [K02115]
- XF_1388: cytochrome O ubiquinol oxidase, subunit III [K02299]
- XF_1387: cytochrome O ubiquinol oxidase, subunit IV [K02300]
- XF_1995: conserved hypothetical protein [K02847; EC 2.4.99.26]
- XF_0792: penicillin binding protein 3 [K03587; EC 3.4.16.4]
- XF_1715: monofunctional biosynthetic peptidoglycan transglycosylase [K03814; EC 2.4.99.28]
- XF_0884: penicillin binding protein 1B [K05365; EC 2.4.99.28, 3.4.16.4]
- XF_0368: penicillin binding protein 1A [K05366; EC 2.4.99.28, 3.4.16.4]
- XF_2235: bifunctional penicillin binding protein 1C precursor [K05367; EC 2.4.99.28]
- XF_1312: penicillin binding protein 2 [K05515; EC 3.4.16.4]
- XF_2230: penicillin binding protein 6 precursor [K07258; EC 3.4.16.4]
- XF_1614: penicillin binding protein [K07259; EC 3.4.16.4, 3.4.21.-]
- XF_0881: hypothetical protein [K07260; EC 3.4.17.14]

Modules complete in this genome
- Valine/isoleucine biosynthesis, pyruvate => valine / 2-oxobutanoate => isoleucine (M00019)
- Shikimate pathway, phosphoenolpyruvate + erythrose-4P => chorismate (M00022)
- Tryptophan biosynthesis, chorismate => tryptophan (M00023)
- Phenylalanine biosynthesis, chorismate => phenylpyruvate => phenylalanine (M00024)
- Tyrosine biosynthesis, chorismate => HPP => tyrosine (M00025)
- Tetrahydrofolate biosynthesis, GTP => THF (M00126)
- Histidine biosynthesis, PRPP => histidine (M00026)
- Ornithine biosynthesis, glutamate => ornithine (M00028)
- Methionine degradation (M00035)
- De novo purine biosynthesis, PRPP + glutamine => IMP (M00048)
- Adenine ribonucleotide biosynthesis, IMP => ADP,ATP (M00049)
- Guanine ribonucleotide biosynthesis, IMP => GDP,GTP (M00050)
- Pyrimidine ribonucleotide biosynthesis, UMP => UDP/UTP,CDP/CTP (M00052)
- Deoxyribonucleotide biosynthesis, ADP/GDP/CDP/UDP => dATP/dGTP/dCTP/dUTP (M00053)
- Methionine salvage pathway (M00034)
- beta-Oxidation, acyl-CoA synthesis (M00086)
- CMP-KDO biosynthesis, ribulose-5P => CMP-KDO (M00063)
- NADH:quinone oxidoreductase, prokaryotes (M00144)
- Succinate dehydrogenase, prokaryotes (M00149)
- Citrate cycle, first carbon oxidation, oxaloacetate => 2-oxoglutarate (M00010)
- Citrate cycle, second carbon oxidation, 2-oxoglutarate => oxaloacetate (M00011)
- Glycolysis, core module involving three-carbon compounds (M00002)
- PRPP biosynthesis, ribose-5P => PRPP (M00005)
- Glycolysis (Embden-Meyerhof pathway), glucose => pyruvate (M00001)
- NAD biosynthesis, aspartate => quinolinate => NAD (M00115)
- Glutathione biosynthesis, glutamate => glutathione (M00118)
- Entner-Doudoroff pathway, glucose-6P => glyceraldehyde-3P + pyruvate (M00008)
- Citrate cycle (TCA cycle, Krebs cycle) (M00009)
- Proline biosynthesis, glutamate => proline (M00015)
- Lysine biosynthesis, succinyl-DAP pathway, aspartate => lysine (M00016)
- Threonine biosynthesis, aspartate => homoserine => threonine (M00018)
- Coenzyme A biosynthesis, pantothenate => CoA (M00120)
- Heme biosynthesis, plants and bacteria, glutamate => heme (M00121)
- Biotin biosynthesis, pimeloyl-ACP/CoA => biotin (M00123)
- Assimilatory sulfate reduction, sulfate => H2S (M00176)
- Cytochrome bc1 complex respiratory unit (M00151)
- UDP-Glc biosynthesis, Glc => UDP-Glc (M00549)
- Glycine cleavage system (M00621)
- Cytochrome o ubiquinol oxidase (M00417)
- Isoleucine biosynthesis, threonine => 2-oxobutanoate => isoleucine (M00570)
- F-type ATPase, prokaryotes and chloroplasts (M00157)
- Leucine biosynthesis, 2-oxoisovalerate => 2-oxoisocaproate (M00432)
- Fatty acid biosynthesis, initiation (M00082)
- Fatty acid biosynthesis, elongation (M00083)
- Pyruvate oxidation, pyruvate => acetyl-CoA (M00307)
- Phosphatidylethanolamine (PE) biosynthesis, PA => PS => PE (M00093)
- Siroheme biosynthesis, glutamyl-tRNA => siroheme (M00846)
- dTDP-L-Rha biosynthesis, Glc-1P => dTDP-L-Rha (M00793)
- Arginine biosynthesis, glutamate => acetylcitrulline => arginine (M00845)
- Lipoic acid biosynthesis, plants and bacteria, octanoyl-ACP => dihydrolipoyl-E2/H (M00881)
- Pyrimidine deoxyribonucleotide biosynthesis, UDP => dTTP (M00938)
- UDP-GlcNAc biosynthesis, prokaryotes, Fru-6P => UDP-GlcNAc (M00909)
- UDP-MurNAc biosynthesis, Fru-6P => UDP-MurNAc (M00995)
- PreQ1 biosynthesis, GTP => 7-Aminomethyl-7-deazaguanine (M00988)
- UDP-GlcA/GalA biosynthesis, UDP-Glc => UDP-GlcA => UDP-GalA (M00999)
- UDP-MurNAc biosynthesis, anhMurNAc => UDP-MurNAc (M00996)
- GDP-Man biosynthesis, Fru-6P => GDP-Man (M01000)
- GDP-6-deoxy-Tal biosynthesis, GDP-Man => GDP-6-deoxy-Tal (M01019)
